Taurine and hypotaurine metabolism - Synechococcus elongatus PCC6301
KEGG pathway syc00430
Organism: Synechococcus elongatus PCC6301 (Prokaryotes > Bacteria > Cyanobacteriota > Synechococcus)
Derived from the reference map by orthology, which does not show that the pathway is active here.
Class: Metabolism > Metabolism of other amino acids

Reactions
  Acetyl phosphate <=> Acetate. ATP + Acetate <=> ADP + Acetyl phosphate (R00315, EC 2.7.2.1). Catalysed by acetate kinase: ackA (syc2014_d).
  Taurine => 5-L-Glutamyl-taurine. (5-L-Glutamyl)-peptide + Taurine <=> Peptide + 5-L-Glutamyl-taurine (R01687, EC 2.3.2.2). Catalysed by gamma-glutamyltranspeptidase / glutathione hydrolase: ggt (syc1325_c).
  L-Alanine <=> Pyruvate. L-Alanine + NAD+ + H2O <=> Pyruvate + Ammonia + NADH + H+ (R00396, EC 1.4.1.1). Catalysed by alanine dehydrogenase: ald (syc2332_c).
